Alanine and Aspartate Metabolism in Escherichia coli str. K-12 substr. MG1655
Subsystem of m9-EX_glc__D_e:10.0-EX_met__L_e:8.33Context_Model (extrevaro/e-merlin), a genome-scale metabolic model of Escherichia coli str. K-12 substr. MG1655. It holds 6 reactions and 8 genes.
The model file names no subsystems; reactions are grouped by the subsystem or pathway that their identifiers have in BiGG, VMH, KEGG or MetaCyc, so a group may be only a fragment of its pathway.

1. Alanine racemase, EC 5.1.1.1
   L-Alanine <-> D-Alanine  (cytosol)
   Genes: dadX [b1190] or alr [b4053]

2. D-Amino acid dehydrogenase, EC 1.4.99.1
   D-Alanine + FAD + H2O -> FADH2 + Ammonium + Pyruvate  (cytosol)
   Genes: dadA [b1189]

3. L-alanine transaminase, EC 2.6.1.2
   2-Oxoglutarate + L-Alanine <-> L-Glutamate + Pyruvate  (cytosol)
   Genes: alaA [b2290] or alaC [b2379]

4. Aspartate transaminase, EC 2.6.1.1
   2-Oxoglutarate + L-Aspartate <-> L-Glutamate + Oxaloacetate  (cytosol)
   Genes: aspC [b0928]

5. Asparagine synthetase, EC 6.3.1.1, 6.3.5.4
   L-Aspartate + ATP C10H12N5O13P3 + Ammonium -> AMP C10H12N5O7P + L-Asparagine + H+ + Diphosphate  (cytosol)
   Genes: asnA [b3744]

6. L-aspartase, EC 4.3.1.1
   L-Aspartate -> Fumarate + Ammonium  (cytosol)
   Genes: aspA [b4139]

Genes: dadX, alr, alaA, alaC, asnA, aspA, aspC, dadA